One subsystem of AA1 (Toepfer-Lab/C7-maize-syncom), a genome-scale metabolic model of an organism or community that the file does not name: 6 reactions and 7 genes.
The model file names no subsystems; reactions are grouped by the subsystem or pathway that their identifiers have in BiGG, VMH, KEGG or MetaCyc, so a group may be only a fragment of its pathway.

reaction | equation | compartment | EC | gene rule | PMID
Agmatine deaminase | Agmatine + H2O => N-Carbamoylputrescine + Ammonium | cytosol | 3.5.3.12 | WP_079221611.1 or WP_079222361.1 | -
N-carbamoylputrescine amidohydrolase | N-Carbamoylputrescine + 2 H2O + H+ => Bicarbonate + Ammonium + Putrescine | cytosol | - | WP_079220690.1 or WP_079221610.1 | -
Allantoinase | Allantoin + H2O => Allantoate + H+ | cytosol | 3.5.2.5 | WP_079222180.1 or WP_079222527.1 | -
Glutamate dehydrogenase (NAD) | L-Glutamate + H2O + Nicotinamide adenine dinucleotide <=> 2-Oxoglutarate + 2 H+ + Nicotinamide adenine dinucleotide - reduced + Ammonia | cytosol | 1.4.1.2, 1.4.1.3, 1.4.1.4 | WP_079223165.1 | -
Nitrite Reductase (NADPH) | 5 H+ + 3 Nicotinamide adenine dinucleotide phosphate - reduced + Nitrite => 2 H2O + 3 Nicotinamide adenine dinucleotide phosphate + Ammonium | cytosol | 1.7.1.4 | - | -
Ureidoglycolate hydrolase | H2O + 2 H+ + (-)-Ureidoglycolate => CO2 + Glyoxylate + 2 Ammonium | cytosol | 3.5.1.116, 3.5.3.19 | - | -

Genes: WP_079221611.1, WP_079222361.1, WP_079222180.1, WP_079222527.1, WP_079220690.1, WP_079221610.1, WP_079223165.1

Subsystem: Nitrogen metabolism